Pathway: Metabolic pathways - Serratia sp. FGI94 (part 5 of 10)
KEGG pathway smaf01100
Organism: Serratia sp. FGI94 (Prokaryotes > Bacteria > Enterobacteria > Serratia)
The steps and any description are KEGG's general ones. This genome's genes are matched to them by orthology.

## Dissimilatory nitrate reduction, nitrate => ammonia (module M00530, complete in this genome)
1) Nitrate <=> Nitrite. Nitrite + Acceptor + H2O <=> Nitrate + Reduced acceptor (R00798, EC 1.7.99.-). Catalysed by nitrate reductase / nitrite oxidoreductase, alpha subunit: D781_2673, D781_4064; nitrate reductase / nitrite oxidoreductase, beta subunit: D781_2672, D781_4065; assimilatory nitrate reductase catalytic subunit: D781_2691; nitrate reductase gamma subunit: D781_2670, D781_4067; nitrate reductase (cytochrome): D781_3267; nitrate reductase (cytochrome), electron transfer subunit: D781_3264. Alternatively: Nitrate + Hydroquinone <=> Nitrite + Quinone + H2O (R09497, EC 1.7.5.1). Catalysed by nitrate reductase / nitrite oxidoreductase, alpha subunit: D781_2673, D781_4064; nitrate reductase / nitrite oxidoreductase, beta subunit: D781_2672, D781_4065; nitrate reductase gamma subunit: D781_2670, D781_4067. Alternatively: 2 Ferrocytochrome + Nitrate <=> 2 Ferricytochrome + Nitrite + H2O (R03071, EC 1.9.6.1). Catalysed by nitrate reductase (cytochrome): D781_3267.
2) Nitrite <=> Ammonia. Ammonia + 3 NAD+ + 2 H2O <=> Nitrite + 3 NADH + 3 H+ (R00787, EC 1.7.1.15, 1.7.1.4). Catalysed by nitrite reductase [NAD(P)H]: D781_2692; nitrite reductase (NADH) large subunit: D781_4315; nitrite reductase (NADH) small subunit: D781_4316.

## Catechol ortho-cleavage, catechol => 3-oxoadipate (module M00568, complete in this genome)
1) Catechol <=> cis,cis-Muconate. Catechol + Oxygen <=> cis,cis-Muconate (R00817, EC 1.13.11.1). Catalysed by catechol 1,2-dioxygenase: D781_2846.
2) cis,cis-Muconate <=> (S)-5-Oxo-2,5-dihydrofuran-2-acetate (R06989, EC 5.5.1.1). Catalysed by muconate cycloisomerase: D781_2844.
3) (S)-5-Oxo-2,5-dihydrofuran-2-acetate <=> 2-Oxo-2,3-dihydrofuran-5-acetate (R06990, EC 5.3.3.4). Catalysed by muconolactone D-isomerase: D781_2845.
4) 2-Oxo-2,3-dihydrofuran-5-acetate <=> 3-Oxoadipate. 2-Oxo-2,3-dihydrofuran-5-acetate + H2O <=> 3-Oxoadipate (R02991, EC 3.1.1.24). Catalysed by 3-oxoadipate enol-lactonase: D781_2843.

## Leucine biosynthesis, 2-oxoisovalerate => 2-oxoisocaproate (module M00432, complete in this genome)
1) 3-Methyl-2-oxobutanoic acid + Acetyl-CoA <=> alpha-Isopropylmalate. alpha-Isopropylmalate + CoA <=> Acetyl-CoA + 3-Methyl-2-oxobutanoic acid + H2O (R01213, EC 2.3.3.13). Catalysed by 2-isopropylmalate synthase: D781_0699, D781_2431.
2) alpha-Isopropylmalate => (2R,3S)-3-Isopropylmalate. alpha-Isopropylmalate <=> 2-Isopropylmaleate + H2O (R03968, EC 4.2.1.33). Catalysed by 3-isopropylmalate/(R)-2-methylmalate dehydratase large subunit: D781_0697; 3-isopropylmalate/(R)-2-methylmalate dehydratase small subunit: D781_0696. Then: (2R,3S)-3-Isopropylmalate <=> 2-Isopropylmaleate + H2O (R04001, EC 4.2.1.33). Catalysed by 3-isopropylmalate/(R)-2-methylmalate dehydratase large subunit: D781_0697; 3-isopropylmalate/(R)-2-methylmalate dehydratase small subunit: D781_0696.
3) (2R,3S)-3-Isopropylmalate <=> 4-Methyl-2-oxopentanoate. (2R,3S)-3-Isopropylmalate + NAD+ <=> (2S)-2-Isopropyl-3-oxosuccinate + NADH + H+ (R04426, EC 1.1.1.85). Catalysed by 3-isopropylmalate dehydrogenase: D781_0698. Then: 4-Methyl-2-oxopentanoate + CO2 <=> (2S)-2-Isopropyl-3-oxosuccinate (R01652). Non-enzymatic.

## Fatty acid biosynthesis, initiation (module M00082, complete in this genome)
1) Acetyl-CoA <=> Malonyl-CoA. ATP + Acetyl-CoA + HCO3- <=> ADP + Orthophosphate + Malonyl-CoA (R00742, EC 6.4.1.2). Catalysed by acetyl-CoA carboxylase, biotin carboxylase subunit: D781_4150; acetyl-CoA carboxylase carboxyl transferase subunit alpha: D781_3512; acetyl-CoA carboxylase carboxyl transferase subunit beta: D781_3129; acetyl-CoA carboxylase biotin carboxyl carrier protein: D781_4149.
2) Malonyl-CoA <=> Malonyl-[acyl-carrier protein]. Malonyl-CoA + Acyl-carrier protein <=> CoA + Malonyl-[acyl-carrier protein] (R01626, EC 2.3.1.39). Catalysed by [acyl-carrier-protein] S-malonyltransferase: D781_1815, D781_2235.
3) From the substrate of step 1: Acetyl-CoA <=> Acetyl-[acyl-carrier protein]. Reaction R01624. No gene is listed for this step.
4) Acetyl-[acyl-carrier protein] + Malonyl-[acyl-carrier protein] <=> Acetoacetyl-[acp]. Reaction R04355 (D781_0866, D781_3155, D781_0869, D781_1818, D781_3609), as in step 1 of module M00083.
Alternative to steps 3-4: Acetyl-CoA + Malonyl-[acyl-carrier protein] <=> Acetoacetyl-[acp]. Acetyl-CoA + Malonyl-[acyl-carrier protein] <=> Acetoacetyl-[acp] + CoA + CO2 (R10707, EC 2.3.1.180). Catalysed by 3-oxoacyl-[acyl-carrier-protein] synthase III: D781_1814.

## Pyruvate oxidation, pyruvate => acetyl-CoA (module M00307, complete in this genome)
1) Pyruvate + Thiamin diphosphate => 2-(alpha-Hydroxyethyl)thiamine diphosphate. Pyruvate + Thiamin diphosphate <=> 2-(alpha-Hydroxyethyl)thiamine diphosphate + CO2 (R00014, EC 1.2.4.1, 2.2.1.6). Catalysed by pyruvate dehydrogenase E1 component: D781_3748; acetolactate synthase I/II/III large subunit: D781_0688, D781_0703, D781_3083, D781_3217, D781_3677, D781_4418; acetolactate synthase I/III small subunit: D781_0687, D781_0704; acetolactate synthase II small subunit: D781_4417.
2) 2-(alpha-Hydroxyethyl)thiamine diphosphate + Enzyme N6-(lipoyl)lysine <=> [Dihydrolipoyllysine-residue acetyltransferase] S-acetyldihydrolipoyllysine + Thiamin diphosphate (R03270, EC 1.2.4.1). Catalysed by pyruvate dehydrogenase E1 component: D781_3748.
3) [Dihydrolipoyllysine-residue acetyltransferase] S-acetyldihydrolipoyllysine => Acetyl-CoA + Enzyme N6-(dihydrolipoyl)lysine. Acetyl-CoA + Enzyme N6-(dihydrolipoyl)lysine <=> CoA + [Dihydrolipoyllysine-residue acetyltransferase] S-acetyldihydrolipoyllysine (R02569, EC 2.3.1.12). Catalysed by pyruvate dehydrogenase E2 component (dihydrolipoyllysine-residue acetyltransferase): D781_3747.
Alternative to steps 1-3: Pyruvate <=> Acetyl-CoA. Pyruvate + CoA + NAD+ <=> Acetyl-CoA + CO2 + NADH + H+ (R00209, EC 1.2.1.104). Catalysed by pyruvate dehydrogenase E1 component: D781_3748; dihydrolipoyl dehydrogenase: D781_3746; pyruvate dehydrogenase E2 component (dihydrolipoyllysine-residue acetyltransferase): D781_3747. Alternatively: 2 Reduced ferredoxin + Acetyl-CoA + CO2 + 2 H+ <=> 2 Oxidized ferredoxin + Pyruvate + CoA (R01196, EC 1.2.7.1). Catalysed by pyruvate-ferredoxin/flavodoxin oxidoreductase: D781_2145. Alternatively: Pyruvate + CoA + Oxidized flavodoxin <=> Acetyl-CoA + CO2 + Reduced flavodoxin (R10866, EC 1.2.8.1). Catalysed by pyruvate-ferredoxin/flavodoxin oxidoreductase: D781_2145.
4) Enzyme N6-(dihydrolipoyl)lysine <=> Enzyme N6-(lipoyl)lysine. Reaction R07618 (D781_3746), as in step 6 of module M00009.

## Pyrrolnitrin biosynthesis, tryptophan => pyrrolnitrin (module M00790, complete in this genome)
1) L-Tryptophan <=> 7-Chloro-L-tryptophan. L-Tryptophan + FADH2 + Cl- + Oxygen + H+ <=> 7-Chloro-L-tryptophan + FAD + 2 H2O (R09570, EC 1.14.19.9). Catalysed by tryptophan 7-halogenase: D781_2597.
2) 7-Chloro-L-tryptophan <=> Monodechloroaminopyrrolnitrin. 7-Chloro-L-tryptophan + Oxygen <=> Monodechloroaminopyrrolnitrin + CO2 + 2 H2O (R11105). Catalysed by monodechloroaminopyrrolnitrin synthase: D781_2598.
3) Monodechloroaminopyrrolnitrin <=> Aminopyrrolnitrin. Monodechloroaminopyrrolnitrin + FADH2 + Cl- + Oxygen + H+ <=> Aminopyrrolnitrin + FAD + 2 H2O (R11106, EC 1.14.19.-). Catalysed by tetracycline 7-halogenase / FADH2 O2-dependent halogenase: D781_2599.
4) Aminopyrrolnitrin <=> Pyrrolnitrin. Aminopyrrolnitrin + 2 NADPH + 2 Oxygen + 2 H+ <=> Pyrrolnitrin + 2 NADP+ + 2 H2O (R11107, EC 1.14.13.-). Catalysed by aminopyrrolnitrin oxygenase: D781_2600.

## dTDP-L-Rha biosynthesis, Glc-1P => dTDP-L-Rha (module M00793, complete in this genome)
1) D-Glucose 1-phosphate <=> dTDP-glucose. dTTP + D-Glucose 1-phosphate <=> Diphosphate + dTDP-glucose (R02328, EC 2.7.7.24). Catalysed by glucose-1-phosphate thymidylyltransferase: D781_1497.
2) dTDP-glucose <=> dTDP-4-oxo-6-deoxy-D-glucose. dTDP-glucose <=> dTDP-4-oxo-6-deoxy-D-glucose + H2O (R06513, EC 4.2.1.46). Catalysed by dTDP-glucose 4,6-dehydratase: D781_1496.
3) dTDP-4-oxo-6-deoxy-D-glucose <=> dTDP-4-dehydro-beta-L-rhamnose (R06514, EC 5.1.3.13). Catalysed by dTDP-4-dehydrorhamnose 3,5-epimerase: D781_1498.
4) dTDP-4-dehydro-beta-L-rhamnose <=> dTDP-L-rhamnose. dTDP-L-rhamnose + NADP+ <=> dTDP-4-dehydro-beta-L-rhamnose + NADPH + H+ (R02777, EC 1.1.1.133). Catalysed by dTDP-4-dehydrorhamnose reductase: D781_1499.

## Lipoic acid biosynthesis, plants and bacteria, octanoyl-ACP => dihydrolipoyl-E2/H (module M00881, complete in this genome)
1) Octanoyl-[acp] <=> [Lipoyl-carrier protein E2]-N6-octanoyl-L-lysine. Octanoyl-[acp] + Lipoyl-carrier protein E2 <=> [Lipoyl-carrier protein E2]-N6-octanoyl-L-lysine + Acyl-carrier protein (R12427, EC 2.3.1.181). Catalysed by lipoyl(octanoyl) transferase: D781_1113.
2) [Lipoyl-carrier protein E2]-N6-octanoyl-L-lysine <=> Enzyme N6-(dihydrolipoyl)lysine. [Lipoyl-carrier protein E2]-N6-octanoyl-L-lysine + [Fe-S] cluster scaffold protein carrying a [4Fe-4S]2+ cluster + 2 S-Adenosyl-L-methionine + 2 Reduced [2Fe-2S] ferredoxin + 8 H+ <=> Enzyme N6-(dihydrolipoyl)lysine + [Fe-S] cluster scaffold protein + 2 Hydrogen sulfide + 4 Fe2+ + 2 L-Methionine + 2 5'-Deoxyadenosine + 2 Oxidized [2Fe-2S] ferredoxin (R12423, EC 2.8.1.8). Catalysed by lipoyl synthase: D781_1111.
3) From the substrate of step 1: Octanoyl-[acp] <=> [Glycine cleavage system H]-N6-octanoyl-L-lysine. Octanoyl-[acp] + Glycine cleavage system H <=> [Glycine cleavage system H]-N6-octanoyl-L-lysine + Acyl-carrier protein (R12428, EC 2.3.1.181). Catalysed by lipoyl(octanoyl) transferase: D781_1113.
4) [Glycine cleavage system H]-N6-octanoyl-L-lysine <=> Dihydrolipoylprotein. [Glycine cleavage system H]-N6-octanoyl-L-lysine + [Fe-S] cluster scaffold protein carrying a [4Fe-4S]2+ cluster + 2 S-Adenosyl-L-methionine + 2 Reduced [2Fe-2S] ferredoxin + 8 H+ <=> Dihydrolipoylprotein + [Fe-S] cluster scaffold protein + 2 Hydrogen sulfide + 4 Fe2+ + 2 L-Methionine + 2 5'-Deoxyadenosine + 2 Oxidized [2Fe-2S] ferredoxin (R12424, EC 2.8.1.8). Catalysed by lipoyl synthase: D781_1111.

## Hydroxyproline degradation, trans-4-hydroxy-L-proline => 2-oxoglutarate (module M00948, complete in this genome)
1) Hydroxyproline <=> cis-4-Hydroxy-D-proline (R03296, EC 5.1.1.8). Catalysed by 4-hydroxyproline epimerase: D781_1750.
2) cis-4-Hydroxy-D-proline <=> 1-Pyrroline-4-hydroxy-2-carboxylate. cis-4-Hydroxy-D-proline + Acceptor <=> 1-Pyrroline-4-hydroxy-2-carboxylate + Reduced acceptor (R11428, EC 1.5.99.-). Catalysed by D-hydroxyproline dehydrogenase subunit beta: D781_1751; D-hydroxyproline dehydrogenase subunit alpha: D781_1753; D-hydroxyproline dehydrogenase subunit gamma: D781_1752.
3) 1-Pyrroline-4-hydroxy-2-carboxylate <=> 2,5-Dioxopentanoate. 1-Pyrroline-4-hydroxy-2-carboxylate + H2O <=> 2,5-Dioxopentanoate + Ammonia (R02280, EC 3.5.4.22). Catalysed by 1-pyrroline-4-hydroxy-2-carboxylate deaminase: D781_1748.
4) 2,5-Dioxopentanoate <=> 2-Oxoglutarate. 2,5-Dioxopentanoate + NADP+ + H2O <=> 2-Oxoglutarate + NADPH + H+ (R00264, EC 1.2.1.26). Catalysed by 2,5-dioxopentanoate dehydrogenase: D781_1747.

## Guanine ribonucleotide degradation, GMP => Urate (module M00959, complete in this genome)
1) GMP <=> Guanosine. GMP + H2O <=> Guanosine + Orthophosphate (R01227, EC 3.1.3.5, 3.1.3.-). Catalysed by 5'-nucleotidase: D781_1149; 5'/3'-nucleotidase: D781_0516, D781_0783; 5'-nucleotidase / UDP-sugar diphosphatase: D781_1070; GMP/IMP 5'-nucleotidase: D781_4334.
2) Guanosine <=> Guanine. Guanosine + Orthophosphate <=> Guanine + alpha-D-Ribose 1-phosphate (R02147, EC 2.4.2.1). Catalysed by purine-nucleoside phosphorylase: D781_0614; purine-nucleoside/S-methyl-5'-thioadenosine phosphorylase / adenosine deaminase: D781_0846; purine/pyrimidine-nucleoside phosphorylase: D781_0959.
3) Guanine <=> Xanthine. Guanine + H2O <=> Xanthine + Ammonia (R01676, EC 3.5.4.3). Catalysed by guanine deaminase: D781_2351.
4) Xanthine <=> Urate. Reaction R02103 (D781_2350, D781_2349), as in step 7 of module M00958.

## Aerobactin biosynthesis, lysine => aerobactin (module M00918, complete in this genome)
1) L-Lysine <=> N6-Hydroxy-L-lysine. L-Lysine + Oxygen + NADPH + H+ <=> N6-Hydroxy-L-lysine + NADP+ + H2O (R00448, EC 1.14.13.59). Catalysed by lysine N6-hydroxylase: D781_0884.
2) N6-Hydroxy-L-lysine <=> N6-Acetyl-N6-hydroxy-L-lysine. Acetyl-CoA + N6-Hydroxy-L-lysine <=> CoA + N6-Acetyl-N6-hydroxy-L-lysine (R03168, EC 2.3.1.102). Catalysed by acetyl CoA:N6-hydroxylysine acetyl transferase: D781_0886.
3) N6-Acetyl-N6-hydroxy-L-lysine + Citrate <=> N2-Citryl-N6-acetyl-N6-hydroxy-L-lysine. Citrate + N6-Acetyl-N6-hydroxy-L-lysine + ATP <=> N2-Citryl-N6-acetyl-N6-hydroxy-L-lysine + AMP + Diphosphate (R10090, EC 6.3.2.38). Catalysed by N2-citryl-N6-acetyl-N6-hydroxylysine synthase: D781_0887.
4) N2-Citryl-N6-acetyl-N6-hydroxy-L-lysine <=> Aerobactin. N2-Citryl-N6-acetyl-N6-hydroxy-L-lysine + N6-Acetyl-N6-hydroxy-L-lysine + ATP <=> Aerobactin + AMP + Diphosphate (R10091, EC 6.3.2.39). Catalysed by aerobactin synthase: D781_0885.

## Ectoine degradation, ectoine => aspartate (module M00919, complete in this genome)
1) Ectoine <=> N(alpha)-Acetyl-L-2,4-diaminobutyrate. Ectoine + H2O <=> N(alpha)-Acetyl-L-2,4-diaminobutyrate (R09800, EC 3.5.4.44). Catalysed by ectoine hydrolase: D781_2283.
2) N(alpha)-Acetyl-L-2,4-diaminobutyrate <=> L-2,4-Diaminobutanoate. N(alpha)-Acetyl-L-2,4-diaminobutyrate + H2O <=> L-2,4-Diaminobutanoate + Acetate (R09801, EC 3.5.1.125). Catalysed by N2-acetyl-L-2,4-diaminobutanoate deacetylase: D781_2282.
3) L-2,4-Diaminobutanoate <=> L-Aspartate 4-semialdehyde. L-Glutamate + L-Aspartate 4-semialdehyde <=> 2-Oxoglutarate + L-2,4-Diaminobutanoate (R06977, EC 2.6.1.76). Catalysed by diaminobutyrate-2-oxoglutarate transaminase: D781_0289, D781_2291; L-2,4-diaminobutyrate transaminase: D781_2286.
4) L-Aspartate 4-semialdehyde <=> L-Aspartate. L-Aspartate 4-semialdehyde + NAD+ + H2O <=> L-Aspartate + NADH + H+ (R09805, EC 1.2.1.-). Catalysed by aspartate-semialdehyde dehydrogenase: D781_2287.

## Thiamine salvage pathway, HMP/HET => TMP (module M00899, complete in this genome)
1) 5-(2-Hydroxyethyl)-4-methylthiazole <=> 4-Methyl-5-(2-phosphooxyethyl)thiazole. ATP + 5-(2-Hydroxyethyl)-4-methylthiazole <=> ADP + 4-Methyl-5-(2-phosphooxyethyl)thiazole (R04448, EC 2.7.1.50). Catalysed by hydroxyethylthiazole kinase: D781_3328.
2) New starting compound: 4-Amino-5-hydroxymethyl-2-methylpyrimidine <=> 4-Amino-2-methyl-5-(phosphooxymethyl)pyrimidine. ATP + 4-Amino-5-hydroxymethyl-2-methylpyrimidine <=> ADP + 4-Amino-2-methyl-5-(phosphooxymethyl)pyrimidine (R03471, EC 2.7.1.49). Catalysed by hydroxymethylpyrimidine/phosphomethylpyrimidine kinase: D781_3327.
3) 4-Amino-2-methyl-5-(phosphooxymethyl)pyrimidine <=> 4-Amino-5-hydroxymethyl-2-methylpyrimidine diphosphate. Reaction R04509 (D781_3327), as in step 7 of module M00127.
4) 4-Amino-5-hydroxymethyl-2-methylpyrimidine diphosphate + 4-Methyl-5-(2-phosphooxyethyl)thiazole <=> Thiamin monophosphate. 4-Amino-5-hydroxymethyl-2-methylpyrimidine diphosphate + 4-Methyl-5-(2-phosphooxyethyl)thiazole <=> Diphosphate + Thiamin monophosphate (R03223, EC 2.5.1.3). Catalysed by thiamine-phosphate pyrophosphorylase: D781_0261.

## dTDP-D-Fuc4NAc biosynthesis, Glc-1P => dTDP-D-Fuc4NAc (module M01025, complete in this genome)
1) D-Glucose 1-phosphate <=> dTDP-glucose. Reaction R02328 (D781_1497), as in step 1 of module M00793.
2) dTDP-glucose <=> dTDP-4-oxo-6-deoxy-D-glucose. Reaction R06513 (D781_1496), as in step 2 of module M00793.
3) dTDP-4-oxo-6-deoxy-D-glucose <=> dTDP-4-amino-4,6-dideoxy-D-galactose. dTDP-4-amino-4,6-dideoxy-D-galactose + 2-Oxoglutarate <=> dTDP-4-oxo-6-deoxy-D-glucose + L-Glutamate (R04438, EC 2.6.1.59). Catalysed by dTDP-4-amino-4,6-dideoxygalactose transaminase: D781_0136.
4) dTDP-4-amino-4,6-dideoxy-D-galactose <=> dTDP-4-acetamido-4,6-dideoxy-alpha-D-galactose. Acetyl-CoA + dTDP-4-amino-4,6-dideoxy-D-galactose <=> CoA + dTDP-4-acetamido-4,6-dideoxy-alpha-D-galactose (R10142, EC 2.3.1.210). Catalysed by dTDP-4-amino-4,6-dideoxy-D-galactose acyltransferase: D781_0135.

## dTDP-Qui4NAc biosynthesis, Glc-1P => dTDP-Qui4NAc (module M01026, complete in this genome)
1) D-Glucose 1-phosphate <=> dTDP-glucose. Reaction R02328 (D781_1497), as in step 1 of module M00793.
2) dTDP-glucose <=> dTDP-4-oxo-6-deoxy-D-glucose. Reaction R06513 (D781_1496), as in step 2 of module M00793.
3) dTDP-4-oxo-6-deoxy-D-glucose <=> dTDP-4-amino-4,6-dideoxy-D-glucose. dTDP-4-amino-4,6-dideoxy-D-glucose + 2-Oxoglutarate <=> dTDP-4-oxo-6-deoxy-D-glucose + L-Glutamate (R02773, EC 2.6.1.33). Catalysed by dTDP-4-amino-4,6-dideoxy-D-glucose transaminase: D781_3917.
4) dTDP-4-amino-4,6-dideoxy-D-glucose <=> dTDP-4-acetamido-4,6-dideoxy-D-glucose. Acetyl-CoA + dTDP-4-amino-4,6-dideoxy-D-glucose <=> CoA + dTDP-4-acetamido-4,6-dideoxy-D-glucose (R10174, EC 2.3.1.209). Catalysed by dTDP-4-amino-4,6-dideoxy-D-glucose acyltransferase: D781_3399.

## Serine biosynthesis, glycerate-3P => serine (module M00020, complete in this genome)
1) 3-Phospho-D-glycerate <=> 3-Phosphonooxypyruvate. 3-Phospho-D-glycerate + NAD+ <=> 3-Phosphonooxypyruvate + NADH + H+ (R01513, EC 1.1.1.95). Catalysed by D-3-phosphoglycerate dehydrogenase / 2-oxoglutarate reductase: D781_1529, D781_3661.
2) 3-Phosphonooxypyruvate <=> O-Phospho-L-serine. O-Phospho-L-serine + 2-Oxoglutarate <=> 3-Phosphonooxypyruvate + L-Glutamate (R04173, EC 2.6.1.52). Catalysed by phosphoserine aminotransferase: D781_1612.
3) O-Phospho-L-serine <=> L-Serine. O-Phospho-L-serine + H2O <=> L-Serine + Orthophosphate (R00582, EC 3.1.3.3). Catalysed by phosphoserine phosphatase: D781_0616.

## Phenylalanine biosynthesis, chorismate => phenylpyruvate => phenylalanine (module M00024, complete in this genome)
1) Chorismate <=> Prephenate (R01715, EC 5.4.99.5). Catalysed by chorismate mutase: D781_1900; chorismate mutase / prephenate dehydratase: D781_0841; chorismate mutase / prephenate dehydrogenase: D781_0840.
2) Prephenate <=> Phenylpyruvate. Prephenate <=> Phenylpyruvate + H2O + CO2 (R01373, EC 4.2.1.51, 4.2.1.91). Catalysed by cyclohexadienyl dehydratase: D781_4181; chorismate mutase / prephenate dehydratase: D781_0841.
3) Phenylpyruvate <=> L-Phenylalanine. L-Phenylalanine + 2-Oxoglutarate <=> Phenylpyruvate + L-Glutamate (R00694, EC 2.6.1.1, 2.6.1.57, 2.6.1.9). Catalysed by aspartate aminotransferase: D781_1635; histidinol-phosphate aminotransferase: D781_1521, D781_2185; aromatic-amino-acid transaminase: D781_4179.

## Tyrosine biosynthesis, chorismate => HPP => tyrosine (module M00025, complete in this genome)
1) Chorismate <=> Prephenate. Reaction R01715 (D781_1900, D781_0841, D781_0840), as in step 1 of module M00024.
2) Prephenate <=> 3-(4-Hydroxyphenyl)pyruvate. Prephenate + NAD+ <=> 3-(4-Hydroxyphenyl)pyruvate + CO2 + NADH + H+ (R01728, EC 1.3.1.12). Catalysed by chorismate mutase / prephenate dehydrogenase: D781_0840.
3) 3-(4-Hydroxyphenyl)pyruvate <=> L-Tyrosine. L-Tyrosine + 2-Oxoglutarate <=> 3-(4-Hydroxyphenyl)pyruvate + L-Glutamate (R00734, EC 2.6.1.1, 2.6.1.57, 2.6.1.9). Catalysed by aspartate aminotransferase: D781_1635; histidinol-phosphate aminotransferase: D781_1521, D781_2185; aromatic-amino-acid transaminase: D781_4179.

## Proline biosynthesis, glutamate => proline (module M00015, complete in this genome)
1) L-Glutamate <=> L-Glutamyl 5-phosphate. ATP + L-Glutamate <=> ADP + L-Glutamyl 5-phosphate (R00239, EC 2.7.2.11). Catalysed by glutamate 5-kinase: D781_0915.
2) L-Glutamyl 5-phosphate <=> L-Glutamate 5-semialdehyde. L-Glutamate 5-semialdehyde + Orthophosphate + NADP+ <=> L-Glutamyl 5-phosphate + NADPH + H+ (R03313, EC 1.2.1.41). Catalysed by glutamate-5-semialdehyde dehydrogenase: D781_0916.
3) L-Glutamate 5-semialdehyde <=> (S)-1-Pyrroline-5-carboxylate. L-Glutamate 5-semialdehyde <=> (S)-1-Pyrroline-5-carboxylate + H2O (R03314). Non-enzymatic.
4) (S)-1-Pyrroline-5-carboxylate <=> L-Proline. L-Proline + NADP+ <=> (S)-1-Pyrroline-5-carboxylate + NADPH + H+ (R01251, EC 1.5.1.2). Catalysed by pyrroline-5-carboxylate reductase: D781_3772.

## UDP-Glc biosynthesis, Glc => UDP-Glc (module M00549, complete in this genome)
1) alpha-D-Glucose <=> alpha-D-Glucose 6-phosphate. Reaction R01786 (D781_3189), as in step 1 of module M00001.
2) alpha-D-Glucose 6-phosphate <=> D-Glucose 1-phosphate. D-Glucose 1-phosphate <=> alpha-D-Glucose 6-phosphate (R00959, EC 5.4.2.2). Catalysed by phosphoglucomutase: D781_1163.
3) D-Glucose 1-phosphate <=> UDP-glucose. UTP + D-Glucose 1-phosphate <=> Diphosphate + UDP-glucose (R00289, EC 2.7.7.9). Catalysed by UTP--glucose-1-phosphate uridylyltransferase: D781_1489, D781_1490, D781_2452.

## Betaine biosynthesis, choline => betaine (module M00555, complete in this genome)
1) Choline <=> Betaine aldehyde. Choline + Acceptor <=> Betaine aldehyde + Reduced acceptor (R01025, EC 1.1.99.1). Catalysed by choline dehydrogenase: D781_1433.
2) Betaine aldehyde <=> Betaine. Betaine aldehyde + NAD+ + H2O <=> Betaine + NADH + 2 H+ (R02565, EC 1.2.1.8). Catalysed by betaine-aldehyde dehydrogenase: D781_1432. Alternatively: Betaine aldehyde + NADP+ + H2O <=> Betaine + NADPH + 2 H+ (R02566, EC 1.2.1.8). Catalysed by betaine-aldehyde dehydrogenase: D781_1432.

## Phosphatidylethanolamine (PE) biosynthesis, PA => PS => PE (module M00093, complete in this genome)
1) Phosphatidate <=> CDP-diacylglycerol. CTP + Phosphatidate <=> Diphosphate + CDP-diacylglycerol (R01799, EC 2.7.7.41). Catalysed by phosphatidate cytidylyltransferase: D781_1698, D781_3522.
2) CDP-diacylglycerol <=> Phosphatidylserine. CDP-diacylglycerol + L-Serine <=> CMP + Phosphatidylserine (R01800, EC 2.7.8.8). Catalysed by CDP-diacylglycerol---serine O-phosphatidyltransferase: D781_3484.
3) Phosphatidylserine <=> Phosphatidylethanolamine. Phosphatidylserine <=> Phosphatidylethanolamine + CO2 (R02055, EC 4.1.1.65). Catalysed by phosphatidylserine decarboxylase: D781_0322.

## Arginine biosynthesis, ornithine => arginine (module M00844, complete in this genome)
1) Carbamoyl phosphate + L-Ornithine <=> L-Citrulline. Carbamoyl phosphate + L-Ornithine <=> Orthophosphate + L-Citrulline (R01398, EC 2.1.3.3). Catalysed by ornithine carbamoyltransferase: D781_0461.
2) L-Citrulline + L-Aspartate <=> N-(L-Arginino)succinate. ATP + L-Citrulline + L-Aspartate <=> AMP + Diphosphate + N-(L-Arginino)succinate (R01954, EC 6.3.4.5). Catalysed by argininosuccinate synthase: D781_4444.
3) N-(L-Arginino)succinate <=> L-Arginine + Fumarate. N-(L-Arginino)succinate <=> Fumarate + L-Arginine (R01086, EC 4.3.2.1). Catalysed by argininosuccinate lyase: D781_0293, D781_4443.

## Cysteine biosynthesis, serine => cysteine (module M00021, complete in this genome)
1) L-Serine <=> O-Acetyl-L-serine. L-Serine + Acetyl-CoA <=> O-Acetyl-L-serine + CoA (R00586, EC 2.3.1.30). Catalysed by serine O-acetyltransferase: D781_4480.
2) O-Acetyl-L-serine + Hydrogen sulfide <=> L-Cysteine. O-Acetyl-L-serine + Hydrogen sulfide <=> L-Cysteine + Acetate (R00897, EC 2.5.1.47). Catalysed by cysteine synthase: D781_3228.

## C10-C20 isoprenoid biosynthesis, bacteria (module M00364, complete in this genome)
1) Dimethylallyl diphosphate + Isopentenyl diphosphate <=> Geranyl diphosphate. Dimethylallyl diphosphate + Isopentenyl diphosphate <=> Diphosphate + Geranyl diphosphate (R01658, EC 2.5.1.1). Catalysed by farnesyl diphosphate synthase: D781_0991.
2) Geranyl diphosphate + Isopentenyl diphosphate <=> trans,trans-Farnesyl diphosphate. Geranyl diphosphate + Isopentenyl diphosphate <=> Diphosphate + trans,trans-Farnesyl diphosphate (R02003, EC 2.5.1.10). Catalysed by farnesyl diphosphate synthase: D781_0991.
3) trans,trans-Farnesyl diphosphate + Isopentenyl diphosphate <=> Geranylgeranyl diphosphate. Reaction R02061. No gene is listed for this step.

## Cysteine biosynthesis, homocysteine + serine => cysteine (module M00338, complete in this genome)
1) L-Serine + L-Homocysteine <=> L-Cystathionine. L-Serine + L-Homocysteine <=> L-Cystathionine + H2O (R01290, EC 4.2.1.22). Catalysed by cystathionine beta-synthase: D781_1541.
2) L-Cystathionine <=> L-Cysteine. L-Cystathionine + H2O <=> L-Cysteine + Ammonia + 2-Oxobutanoate (R01001, EC 4.4.1.1). Catalysed by cystathionine gamma-lyase: D781_1540.

## Glutathione biosynthesis, glutamate => glutathione (module M00118, complete in this genome)
1) L-Glutamate <=> gamma-L-Glutamyl-L-cysteine. ATP + L-Glutamate + L-Cysteine <=> ADP + Orthophosphate + gamma-L-Glutamyl-L-cysteine (R00894, EC 6.3.2.2). Catalysed by glutamate---cysteine ligase: D781_0803.
2) gamma-L-Glutamyl-L-cysteine <=> Glutathione. ATP + gamma-L-Glutamyl-L-cysteine + Glycine <=> ADP + Orthophosphate + Glutathione (R00497, EC 6.3.2.3). Catalysed by glutathione synthase: D781_3763.

## Phosphate acetyltransferase-acetate kinase pathway, acetyl-CoA => acetate (module M00579, complete in this genome)
1) Acetyl-CoA <=> Acetyl phosphate. Acetyl-CoA + Orthophosphate <=> CoA + Acetyl phosphate (R00230, EC 2.3.1.8). Catalysed by phosphate acetyltransferase: D781_3107; putative phosphotransacetylase: D781_0474.
2) Acetyl phosphate <=> Acetate. ATP + Acetate <=> ADP + Acetyl phosphate (R00315, EC 2.7.2.1). Catalysed by acetate kinase: D781_3106.

## Proline degradation, proline => glutamate (module M00970, complete in this genome)
1) L-Proline <=> (S)-1-Pyrroline-5-carboxylate. L-Proline + Quinone <=> (S)-1-Pyrroline-5-carboxylate + Hydroquinone (R01253, EC 1.5.5.2). Catalysed by RHH-type transcriptional regulator, proline utilization regulon repressor / proline dehydrogenase / delta 1-pyrroline-5-carboxylate dehydrogenase: D781_2699.
2) (S)-1-Pyrroline-5-carboxylate <=> L-Glutamate 5-semialdehyde. L-Glutamate 5-semialdehyde <=> (S)-1-Pyrroline-5-carboxylate + H2O (R03314). Non-enzymatic.
3) L-Glutamate 5-semialdehyde <=> L-Glutamate. L-Glutamate 5-semialdehyde + NADP+ + H2O <=> L-Glutamate + NADPH + H+ (R13148, EC 1.2.1.88). Catalysed by RHH-type transcriptional regulator, proline utilization regulon repressor / proline dehydrogenase / delta 1-pyrroline-5-carboxylate dehydrogenase: D781_2699.

## UDP-ManNAcA biosynthesis, UDP-GlcNAc => UDP-ManNAcA (module M01014, complete in this genome)
1) UDP-N-acetyl-alpha-D-glucosamine <=> UDP-N-acetyl-D-mannosamine (R00420, EC 5.1.3.14). Catalysed by UDP-N-acetylglucosamine 2-epimerase (non-hydrolysing): D781_0133.
2) UDP-N-acetyl-D-mannosamine <=> UDP-N-acetyl-D-mannosaminouronate. UDP-N-acetyl-D-mannosamine + 2 NAD+ + H2O <=> UDP-N-acetyl-D-mannosaminouronate + 2 NADH + 2 H+ (R03317, EC 1.1.1.336). Catalysed by UDP-N-acetyl-D-mannosaminuronic acid dehydrogenase: D781_0134.

## Reductive pentose phosphate cycle (Calvin cycle) (module M00165, partly present)
1) CO2 + D-Ribulose 1,5-bisphosphate <=> 3-Phospho-D-glycerate. Reaction R00024. No gene is listed for this step.
2) 3-Phospho-D-glycerate <=> 3-Phospho-D-glyceroyl phosphate. Reaction R01512 (D781_3668), as in step 7 of module M00001.
3) 3-Phospho-D-glyceroyl phosphate <=> D-Glyceraldehyde 3-phosphate. Reaction R01061 (D781_2316, D781_2475), as in step 6 of module M00001.
4) D-Glyceraldehyde 3-phosphate <=> Glycerone phosphate. Reaction R01015 (D781_4472), as in step 5 of module M00001.
5) D-Glyceraldehyde 3-phosphate + Glycerone phosphate <=> D-Fructose 1,6-bisphosphate. Reaction R01068 (D781_3667, D781_3324), as in step 4 of module M00001.
6) D-Fructose 1,6-bisphosphate <=> D-Fructose 6-phosphate. Reaction R00762 (D781_4467, D781_0366), as in step 8 of module M00003.
7) D-Fructose 6-phosphate + D-Glyceraldehyde 3-phosphate <=> D-Erythrose 4-phosphate + D-Xylulose 5-phosphate. Reaction R01067 (D781_2338, D781_2339, D781_3109, D781_3110, D781_3261, D781_3674, D781_3884, D781_3885), as in step 8 of module M00004.
8) D-Erythrose 4-phosphate + Glycerone phosphate <=> Sedoheptulose 1,7-bisphosphate. Sedoheptulose 1,7-bisphosphate <=> Glycerone phosphate + D-Erythrose 4-phosphate (R01829, EC 4.1.2.13). Catalysed by fructose-bisphosphate aldolase, class II: D781_3667; fructose-bisphosphate aldolase, class I: D781_3324.
9) From the product of step 7: D-Erythrose 4-phosphate + D-Fructose 6-phosphate <=> Sedoheptulose 7-phosphate + D-Glyceraldehyde 3-phosphate. Reaction R08575 (D781_0638, D781_3260), as in step 7 of module M00004.
10) From the product of step 8: Sedoheptulose 1,7-bisphosphate <=> Sedoheptulose 7-phosphate. Reaction R01845. No gene is listed for this step.
11) Sedoheptulose 7-phosphate + D-Glyceraldehyde 3-phosphate <=> D-Ribose 5-phosphate + D-Xylulose 5-phosphate. Reaction R01641 (D781_2338, D781_2339, D781_3109, D781_3110, D781_3261, D781_3674, D781_3884, D781_3885), as in step 6 of module M00004.
12) D-Ribose 5-phosphate <=> D-Ribulose 5-phosphate. Reaction R01056 (D781_3662, D781_3259), as in step 5 of module M00004.
13) From the product of step 11: D-Xylulose 5-phosphate <=> D-Ribulose 5-phosphate. Reaction R01529 (D781_4321), as in step 4 of module M00004.
14) D-Ribulose 5-phosphate <=> D-Ribulose 1,5-bisphosphate. ATP + D-Ribulose 5-phosphate <=> ADP + D-Ribulose 1,5-bisphosphate (R01523, EC 2.7.1.19). Catalysed by phosphoribulokinase: D781_4298.

## Reductive citrate cycle (Arnon-Buchanan cycle) (module M00173, partly present)
1) Acetyl-CoA <=> Pyruvate. Reaction R01196 (D781_2145), as in the alternative to steps 1-3 of module M00307. Alternatively: Reaction R10866 (D781_2145), as in the alternative to steps 1-3 of module M00307.
2) Pyruvate <=> Phosphoenolpyruvate. ATP + Pyruvate + H2O <=> AMP + Phosphoenolpyruvate + Orthophosphate (R00199, EC 2.7.9.2). Catalysed by pyruvate, water dikinase: D781_2021.
3) Phosphoenolpyruvate <=> Oxaloacetate. Orthophosphate + Oxaloacetate <=> H2O + Phosphoenolpyruvate + CO2 (R00345, EC 4.1.1.31). Catalysed by phosphoenolpyruvate carboxylase: D781_4448.
4) Oxaloacetate <=> (S)-Malate. Reaction R00342 (D781_0371), as in step 10 of module M00009.
5) (S)-Malate <=> Fumarate. Reaction R01082 (D781_3759, D781_2370), as in step 9 of module M00009.
6) Fumarate <=> Succinate. Reaction R02164 (D781_1187, D781_1188, D781_1185, D781_1186, D781_0319, D781_0318, D781_0317, D781_0316), as in step 8 of module M00009.
7) Succinate <=> Succinyl-CoA. Reaction R00405 (D781_1192, D781_1191), as in step 7 of module M00009.
8) Succinyl-CoA <=> 2-Oxoglutarate. Reaction R01197. No gene is listed for this step.
9) 2-Oxoglutarate <=> Isocitrate. Reaction R00267 (D781_1866), as in step 3 of module M00009.
10) Isocitrate <=> cis-Aconitate. Reaction R01900 (D781_3745, D781_2403), as in step 2 of module M00009.
11) cis-Aconitate <=> Citrate. Reaction R01325 (D781_3745, D781_2403), as in step 2 of module M00009.
12) Citrate <=> (3S)-Citryl-CoA. Reaction R01322. No gene is listed for this step.
13) (3S)-Citryl-CoA <=> Oxaloacetate + Acetyl-CoA. Reaction R00354. No gene is listed for this step.

## Methionine biosynthesis, aspartate => homoserine => methionine (module M00017, partly present)
1) L-Aspartate <=> 4-Phospho-L-aspartate. Reaction R00480 (D781_4208, D781_0633, D781_4453), as in step 1 of module M00016.
2) 4-Phospho-L-aspartate <=> L-Aspartate 4-semialdehyde. Reaction R02291 (D781_4361), as in step 2 of module M00016.
3) L-Aspartate 4-semialdehyde <=> L-Homoserine. Reaction R01773 (D781_0633, D781_4453), as in step 3 of module M00018. Alternatively: Reaction R01775 (D781_0633, D781_4453), as in step 3 of module M00018.
